Citric acid cycle in Staphylococcus aureus M0396
Subsystem of AGORA2 Staphylococcus aureus M0396, a genome-scale metabolic model of Staphylococcus aureus M0396, version 2.01. It holds 21 reactions and 21 genes.

1. aconitase (half-reaction A, Citrate hydro-lyase), EC 4.2.1.3
   Citrate ⇌ cis-Aconitate + Water  (cytosol)
   Genes: UI7_RS10990 and unknown gene
   MetaNetX MNXR443

2. aconitase (half-reaction B, Isocitrate hydro-lyase), EC 4.2.1.3
   cis-Aconitate + Water ⇌ Isocitrate  (cytosol)
   Genes: UI7_RS10990 and unknown gene
   MetaNetX MNXR30609

3. isocitrate dehydrogenase NAD irreversible
   Isocitrate + Nicotinamide adenine dinucleotide → 2-Oxoglutarate + Carbon dioxide + Nicotinamide adenine dinucleotide - reduced  (cytosol)

4. 2-oxoglutarate synthase (rev), EC 1.2.7.3
   Carbon dioxide + Reduced ferredoxin + Succinyl-CoA ⇌ 2-Oxoglutarate + Coenzyme A + Oxidized ferredoxin + proton  (cytosol)
   Genes: 1158529.3.1351_14.peg
   MetaNetX MNXR84838

5. 2-oxoglutarate dehydrogenase, EC 1.2.4.2
   2-Oxoglutarate + proton + Thiamine diphosphate → 3-Carboxy-1-hydroxypropyl-ThPP + Carbon dioxide  (cytosol)
   Genes: 1158529.3.1476_12.peg or 1158529.3.1477_11.peg
   MetaNetX MNXR70375

6. 3-Carboxy-1-hydroxypropyl-ThPP:lipoamide, EC 1.2.4.2
   3-Carboxy-1-hydroxypropyl-ThPP + lipoamide ⇌ S-Succinyldihydrolipoamide + Thiamine diphosphate  (cytosol)
   Genes: 1158529.3.1476_12.peg or 1158529.3.1477_11.peg
   MetaNetX MNXR79613

7. Isocitrate Dehydrogenase (NADP), EC 1.1.1.42
   Isocitrate + Nicotinamide adenine dinucleotide phosphate → 2-Oxoglutarate + Carbon dioxide + Nicotinamide adenine dinucleotide phosphate - reduced  (cytosol)
   Genes: 1158529.3.1816_7.peg

8. Oxaloacetate synthase, reversible, EC 2.3.3.1, 2.3.3.3, 4.1.3.7
   Citrate + Coenzyme A + proton ⇌ Acetyl-CoA + Water + Oxaloacetate  (cytosol)
   Genes: 1158529.3.1817.peg
   MetaNetX MNXR1298

9. Malate Dehydrogenase, EC 1.1.1.299, 1.1.1.37
   L-malate + Nicotinamide adenine dinucleotide ⇌ proton + Nicotinamide adenine dinucleotide - reduced + Oxaloacetate  (cytosol)
   Genes: 1158529.3.106_38.peg or 1158529.3.391_38.peg
   Rhea 21435; KEGG R00342; MetaNetX MNXR101439

10. phosphoenolpyruvate carboxykinase, EC 4.1.1.49
   ATP + Oxaloacetate → ADP + Carbon dioxide + Phosphoenolpyruvate  (cytosol)
   Genes: 1158529.3.1911_20.peg

11. succinate dehyrdogenase, EC 1.3.99.1
   Flavin adenine dinucleotide reduced + Ubiquinone-8 ⇌ Flavin adenine dinucleotide oxidized + Ubiquinol-8  (cytosol)
   Genes: (UI7_RS09975 and UI7_RS09970) or UI7_RS09965
   MetaNetX MNXR84240

12. fumarate reductase, EC 1.3.99.1
   Fumarate + Ubiquinol-8 → Ubiquinone-8 + Succinate  (cytosol)

13. succinate dehydrogenase, EC 1.3.5.2
   Flavin adenine dinucleotide oxidized + Succinate ⇌ Flavin adenine dinucleotide reduced + Fumarate  (cytosol)
   Genes: UI7_RS09970 and UI7_RS09975 and UI7_RS09965
   MetaNetX MNXR82874

14. Fumarase, EC 4.2.1.2
   Fumarate + Water ⇌ L-malate  (cytosol)
   Genes: 1158529.3.1971_36.peg
   Rhea 12463; KEGG R01082; MetaNetX MNXR99705

15. (S)-Malate:FAD oxidoreductase, irreversible
   Flavin adenine dinucleotide oxidized + L-malate → Flavin adenine dinucleotide reduced + Oxaloacetate  (cytosol)
   Genes: UI7_RS15995 or UI7_RS04515

16. Malate dehydrogenase (ubiquinone 8 as acceptor), EC 1.1.5.4
   L-malate + Ubiquinone-8 → Oxaloacetate + Ubiquinol-8  (cytosol)
   Genes: 1158529.3.2403_40.peg
   MetaNetX MNXR69427

17. Malate dehydrogenase (menaquinone 8 as acceptor), EC 1.1.5.4
   L-malate + Menaquinone 8 → Menaquinol 8 + Oxaloacetate  (cytosol)
   Genes: 1158529.3.2403_40.peg
   MetaNetX MNXR26688

18. succinate dehydrogenase (irreversible), EC 1.3.5.2
   Ubiquinone-8 + Succinate → Fumarate + Ubiquinol-8  (cytosol)
   Genes: 1158529.3.1207_32.peg or 1158529.3.1208_27.peg or 1158529.3.1209_28.peg
   MetaNetX MNXR69008

19. succinate dehydrogenase (irreversible) (menaquinone8)
   Menaquinone 8 + Succinate → Fumarate + Menaquinol 8  (cytosol)
   Genes: 1158529.3.1207_32.peg or 1158529.3.1208_27.peg or 1158529.3.1209_28.peg

20. succinyl-CoA synthetase (ADP-forming), EC 6.2.1.5
   ATP + Coenzyme A + Succinate ⇌ ADP + hydrogenphosphate + Succinyl-CoA  (cytosol)
   Genes: 1158529.3.1307_21.peg or 1158529.3.1308_20.peg
   MetaNetX MNXR4958

21. succinyl-CoA:enzyme N6-(dihydrolipoyl)lysine S-succinyltransferase, irreversible
   dihydrolipoamide + Succinyl-CoA → S-Succinyldihydrolipoamide + Coenzyme A  (cytosol)
   Genes: 1158529.3.1476_12.peg or 1158529.3.1477_11.peg

Genes: 1158529.3.1476_12.peg, 1158529.3.1477_11.peg, UI7_RS10990, 1158529.3.1971_36.peg, 1158529.3.1816_7.peg, UI7_RS15995, UI7_RS04515, 1158529.3.106_38.peg, 1158529.3.391_38.peg, 1158529.3.2403_40.peg, 1158529.3.1817.peg, 1158529.3.1351_14.peg, 1158529.3.1911_20.peg, UI7_RS09970, UI7_RS09975, UI7_RS09965, 1158529.3.1207_32.peg, 1158529.3.1208_27.peg, 1158529.3.1209_28.peg, 1158529.3.1307_21.peg, 1158529.3.1308_20.peg